iGR385 (RLChang-Lab/iGR384-LGG): Oxidative Phosphorylation
Organism: an organism or community that the file does not name
6 reactions and 1 gene.

- Glycerol 3-phosphate + Ubiquinone-8 => Dihydroxyacetone phosphate + Ubiquinol-8 in the cytosol. Glycerol-3-phosphate dehydrogenase (ubiquinone-8), no gene assigned. Rhea 28751, 28752; MetaNetX MNXR99880.
- Glycerol 3-phosphate + Menaquinone 8 => Dihydroxyacetone phosphate + Menaquinol 8 in the cytosol. Glycerol-3-phosphate dehydrogenase (menaquinone-8), no gene assigned. Rhea 29223, 29224; MetaNetX MNXR99881.
- H+ + Menaquinone 8 + NADH => Menaquinol 8 + NAD+ in the cytosol. NADH dehydrogenase (menaquinone-8 & 0 protons), no gene assigned. Rhea 29243, 29244; MetaNetX MNXR101863.
- H+ + NADH + Ubiquinone-8 => NAD+ + Ubiquinol-8 in the cytosol. NADH dehydrogenase (ubiquinone-8 ), no gene assigned. Rhea 29107, 29108; MetaNetX MNXR101872.
- H2O + Pyruvate + Ubiquinone-8 => Acetate + CO2 + Ubiquinol-8 in the cytosol. pyruvate oxidase, no gene assigned. Rhea 29167, 29168; MetaNetX MNXR103067.
- H+ + NADPH + Oxidized thioredoxin => NADP+ + Reduced thioredoxin in the cytosol. Thioredoxin reductase (NADPH) (EC 1.6.4.5, 1.8.1.9), encoded by A0A7S7FP57. KEGG R02016; MetaNetX MNXR104766.